One subsystem of Path2Models BMID000000141065, a genome-scale metabolic model of Enterobacter cloacae EcWSU1: 19 reactions and 18 genes.
The model assigns no subsystems; reactions are grouped by the KEGG pathway of their KEGG reaction, so a group may be only a fragment of its pathway. Arrows are two-way because the pipeline did not curate directions.

1. succinyl-CoA:acetoacetate CoA-transferase, EC 2.8.3.5
   acetoacetate + succinyl-CoA(5-) <=> acetoacetyl-CoA(4-) + succinate(2-)  (intracellular)
   Genes: EcWSU1_01826 or EcWSU1_01827

2. Acetyl-CoA:acetyl-CoA C-acetyltransferase, EC 2.3.1.16, 2.3.1.9
   CoA + acetoacetyl-CoA(4-) <=> 2 acetyl-CoA(4-)  (intracellular)
   Genes: EcWSU1_01825 or EcWSU1_03658

3. 3-Hydroxyisopentyl-CoA hydro-lyase, EC 4.2.1.17
   H2O + 3-methylbut-2-enoyl-CoA <=> 3-hydroxyisovaleryl-CoA  (intracellular)
   Genes: EcWSU1_02058 or EcWSU1_03213 or EcWSU1_04336

4. (2S,3S)-3-Hydroxy-2-methylbutanoyl-CoA hydro-liase, EC 4.2.1.17
   H2O + 2-methylbut-2-enoyl-CoA <=> (2S,3S)-3-hydroxy-2-methylbutanoyl-CoA(4-)  (intracellular)
   Genes: EcWSU1_02058 or EcWSU1_03213 or EcWSU1_04336

5. (2S,3S)-3-hydroxy-2-methylbutanoyl-CoA:NAD+ oxidoreductase, EC 1.1.1.178, 1.1.1.35
   H(+) + NADH(2-) + 2-methylacetoacetyl-CoA(4-) <=> (2S,3S)-3-hydroxy-2-methylbutanoyl-CoA(4-) + NAD(+)  (intracellular)
   Genes: EcWSU1_03213 or EcWSU1_04336

6. enzyme N6-(dihydrolipoyl)lysine:NAD+ oxidoreductase, EC 1.8.1.4
   H(+) + NADH(2-) + Enzyme N6-(lipoyl)lysine <=> dihydrolipoylprotein + NAD(+)  (intracellular)
   Genes: EcWSU1_00732 or EcWSU1_01273 or EcWSU1_01274 or EcWSU1_00730 or EcWSU1_00731

7. (S)-2-methylbutanoyl-CoA:enzyme N6-(dihydrolipoyl)lysine S-(2-methylbutanoyl)transferase, EC 2.3.1.168
   dihydrolipoylprotein + 2-methylbutanoyl-CoA <=> CoA + [Dihydrolipoyllysine-residue (2-methylpropanoyl)transferase] S-(2-methylbutanoyl)dihydrolipoyllysine  (intracellular)
   Genes: EcWSU1_00732

8. R07604, EC 1.2.4.4
   H(+) + [Dihydrolipoyllysine-residue (2-methylpropanoyl)transferase] S-(2-methylbutanoyl)dihydrolipoyllysine + Thiamine diphosphate <=> 2-Methyl-1-hydroxybutyl-TPP + Enzyme N6-(lipoyl)lysine  (intracellular)
   Genes: EcWSU1_00732

9. R07603, EC 1.2.4.4
   2 H(+) + (S)-3-methyl-2-oxovalerate + Thiamine diphosphate <=> CO(2) + 2-Methyl-1-hydroxybutyl-TPP  (intracellular)
   Genes: EcWSU1_00732

10. (S)-Methylmalonate semialdehyde:NAD+ oxidoreductase (CoA-propanoylating), EC 1.2.1.27
   CoA + NAD(+) + (S)-methylmalonate semialdehyde <=> NADH(2-) + CO(2) + propionyl-CoA(4-)  (intracellular)
   Genes: EcWSU1_03317

11. 3-Hydroxy-2-methylpropanoate:NAD+ oxidoreductase, EC 1.1.1.31, 1.1.1.35
   3-hydroxy-2-isobutyrate + NAD(+) <=> H(+) + NADH(2-) + (S)-methylmalonate semialdehyde  (intracellular)
   Genes: EcWSU1_03213 or EcWSU1_04336

12. L-3-amino-isobutanoate:2-oxoglutarate aminotransferase, EC 2.6.1.22
   2-oxoglutarate + (S)-3-aminoisobutyric acid zwitterion <=> L-glutamate + (S)-methylmalonate semialdehyde  (intracellular)
   Genes: MetaCyc_GHCE_4328_MONOMER

13. L-Valine:2-oxoglutarate aminotransferase, EC 2.6.1.42, 2.6.1.6
   3-methyl-2-oxobutanoate + L-glutamate <=> L-valine zwitterion + 2-oxoglutarate  (intracellular)
   Genes: EcWSU1_04398 or EcWSU1_00164 or EcWSU1_03163 or MetaCyc_GHCE_4495_MONOMER

14. L-Isoleucine:2-oxoglutarate aminotransferase, EC 2.6.1.42, 2.6.1.67
   2-oxoglutarate + L-isoleucine zwitterion <=> (S)-3-methyl-2-oxovalerate + L-glutamate  (intracellular)
   Genes: EcWSU1_04398 or MetaCyc_GHCE_4495_MONOMER

15. L-Isoleucine:oxygen oxidoreductase (deaminating), EC 1.4.3.2
   H2O + L-isoleucine zwitterion + dioxygen <=> NH4(+) + hydrogen peroxide + (S)-3-methyl-2-oxovalerate  (intracellular)
   Genes: EcWSU1_04398

16. L-leucine:NAD+ oxidoreductase (deaminating), EC 1.4.1.9
   H(+) + NADH(2-) + NH4(+) + 4-methyl-2-oxopentanoate <=> L-leucine zwitterion + H2O + NAD(+)  (intracellular)
   Genes: EcWSU1_04398

17. L-Leucine:2-oxoglutarate aminotransferase, EC 2.6.1.42, 2.6.1.6, 2.6.1.67
   4-methyl-2-oxopentanoate + L-glutamate <=> L-leucine zwitterion + 2-oxoglutarate  (intracellular)
   Genes: EcWSU1_04398 or MetaCyc_GHCE_4495_MONOMER

18. L-Valine:NAD+ oxidoreductase(deaminating), EC 1.4.1.23, 1.4.1.9
   H(+) + NADH(2-) + NH4(+) + 3-methyl-2-oxobutanoate <=> L-valine zwitterion + H2O + NAD(+)  (intracellular)
   Genes: EcWSU1_00164 or EcWSU1_03163 or EcWSU1_04398

19. (S)-3-Hydroxyisobutyryl-CoA hydro-lyase, EC 4.2.1.17
   H2O + methacrylyl-CoA <=> (S)-3-hydroxyisobutyryl-CoA  (intracellular)
   Genes: EcWSU1_02058 or EcWSU1_03213 or EcWSU1_04336

Subsystem: Valine, leucine and isoleucine degradation